SRR9220790.asm1 (Gibbons-Lab/2021_microbiome_course_data): Cysteine Metabolism
Organism: an organism or community that the file does not name
20 reactions and 40 genes.
The model file names no subsystems; reactions are grouped by the subsystem or pathway that their identifiers have in BiGG, VMH, KEGG or MetaCyc, so a group may be only a fragment of its pathway.

reaction | equation | compartment | EC | gene rule | PMID
3SALATAi: 3-sulfino-alanine transaminase (irreversible) | 3-Sulfino-L-alanine + 2-Oxoglutarate + H+ ⇌ 3-Sulfinopyruvate + L-Glutamate | cytosol | 2.6.1.1 | k141_15_20 or k141_2_28 or k141_75_19 | -
AMPTASECG: Alanyl aminopeptidase (cys-gly) | Cys Gly + H2O → L-Cysteine + Glycine | cytosol | 3.4.11.1, 3.4.11.2, 3.4.11.23, 3.4.13.-, 3.4.13.18 | k141_129_10 or k141_15_24 or k141_214_9 or k141_218_24 or k141_253_2 or k141_253_9 or (k141_214_9 and k141_30_33) | -
CYSDS: Cysteine Desulfhydrase | L-Cysteine + H2O → Hydrogen sulfide + Ammonium + Pyruvate | cytosol | 4.4.1.1, 4.4.1.28, 4.4.1.8 | k141_104_222 or k141_115_119 or k141_122_20 or k141_220_2 or k141_240_60 or k141_247_76 or k141_3_43 | -
CYSS: Cysteine synthase | O-Acetyl-L-serine + Hydrogen sulfide → Acetate + L-Cysteine + H+ | cytosol | 2.5.1.47, 2.5.1.65 | k141_261_12 or k141_261_18 | -
CYSDSF: Cysteine desulfurase | L-Cysteine ⇌ L-Alanine + Sulfur | cytosol | - | k141_253_9 | -
CYSTA: Cysteine transaminase | 2-Oxoglutarate + L-Cysteine → L-Glutamate + Mercaptopyruvate | cytosol | 2.6.1.1, 2.6.1.3 | k141_115_103 or k141_15_20 or k141_207_27 or k141_2_28 or k141_75_19 | -
MCPST: 3-mercaptopyruvate sulfurtransferase | Hydrogen cyanide + Mercaptopyruvate → H+ + Pyruvate + Thiocyanate | cytosol | 2.8.1.2 | k141_104_67 or k141_136_68 | -
CYSS_2: Cysteine synthase | O-Acetyl-L-serine + Hydrogen sulfide → Acetate + L-Cysteine + H+ | cytosol | 2.5.1.47, 2.5.1.65 | k141_261_12 | -
ASPA2 | 3-Sulfino-L-alanine + 2-Oxoglutarate + H+ → 3-Sulfinopyruvate + L-Glutamate | cytosol | - | k141_207_27 | -
CYSDDS: D-cysteine desulfhydrase | D-Cysteine + H2O → Hydrogen sulfide + Ammonium + Pyruvate | cytosol | 4.4.1.15 | k141_104_222 | -
SADT2: Sulfate adenyltransferase | ATP + GTP + H2O + Sulfate → Adenosine 5'-phosphosulfate + GDP + Phosphate + Diphosphate | cytosol | 2.7.7.4 | k141_69_98 and k141_69_99 | -
ADSK: Adenylyl-sulfate kinase | Adenosine 5'-phosphosulfate + ATP → ADP + H+ + 3'-Phosphoadenylyl sulfate | cytosol | 2.7.1.25 | k141_69_97 or k141_69_98 or (k141_69_98 and k141_69_99) | -
PAPSR: Phosphoadenylyl-sulfate reductase (thioredoxin) | 3'-Phosphoadenylyl sulfate + Reduced thioredoxin → 2 H+ + Adenosine 3',5'-bisphosphate + Sulfite + Oxidized thioredoxin | cytosol | 1.8.4.8 | k141_207_25 or k141_228_16 or k141_253_63 or k141_69_110 or k141_79_16 or (k141_253_63 and k141_69_110) or (k141_69_110 and k141_79_16) | -
BPNT: 3',5'-bisphosphate nucleotidase | H2O + Adenosine 3',5'-bisphosphate → AMP + Phosphate | cytosol | 3.1.3.7, 3.1.3.97 | k141_21_18 or k141_69_91 | -
SULR: Sulfite reductase (NADPH2) | 5 H+ + 3 NADPH + Sulfite → 3 H2O + Hydrogen sulfide + 3 NADP+ | cytosol | 1.8.1.2 | k141_69_111 or k141_69_112 or (k141_69_111 and k141_69_112) | -
PAPSR2: Phosphoadenylyl-sulfate reductase (glutaredoxin) | Glutaredoxin (reduced) + 3'-Phosphoadenylyl sulfate → Glutaredoxin (oxidized) + 2 H+ + Adenosine 3',5'-bisphosphate + Sulfite | cytosol | 1.8.4.8 | k141_212_28 or k141_247_41 or k141_274_53 or k141_69_110 or (k141_212_28 and k141_69_110) or (k141_238_81 and k141_69_110) or (k141_247_41 and k141_69_110) or (k141_274_53 and k141_69_110) | -
SERAT: Serine O-acetyltransferase | Acetyl-CoA + L-Serine ⇌ O-Acetyl-L-serine + CoA | cytosol | 2.3.1.30 | k141_274_56 | -
AHSERL4: Cysteine synthase  Thiosulfate | O-Acetyl-L-serine + Reduced thioredoxin + Thiosulfate → Acetate + L-Cysteine + H+ + Sulfite + Oxidized thioredoxin | cytosol | 2.5.1.47, 2.5.1.49, 4.2.99.8 | k141_261_12 or k141_261_18 | -
SLCYSS: O-acetyl-L-serine sulfhydrylase | O-Acetyl-L-serine + Thiosulfate → Acetate + S-Sulfo-L-cysteine | cytosol | 2.5.1.47 | k141_261_12 or k141_261_18 or k141_3_43 | -
SCYSSL: S-sulfo-L-cysteine sulfite lyase | 2 Reduced glutathione + S-Sulfo-L-cysteine → L-Cysteine + Oxidized glutathione + H+ + Sulfite | cytosol | - | - | -